Pyrimidine metabolism in an organism or community that the file does not name
Subsystem of Automatically generated from KEGG database (eljungqvist/eciGEL), a genome-scale metabolic model of an organism or community that the file does not name. It holds 114 reactions and 30 genes.

reaction | equation | compartment | EC | gene rule | PMID
R00156: ATP:UDP phosphotransferase | ATP + UDP + 0.0610442 prot_AKU25567.1 → ADP + UTP | cytosol | 2.7.4.6 | IB49_02820 | -
R00156_REV: ATP:UDP phosphotransferase (reversible) | ADP + UTP + 0.0596675 prot_AKU25567.1 → ATP + UDP | cytosol | 2.7.4.6 | IB49_02820 | -
R00516: UTP:cytidine 5'-phosphotransferase | UTP + Cytidine + 0.39385 prot_AKU25859.1 → UDP + CMP + H+ | cytosol | 2.7.1.48 | IB49_04610 | -
R00571: UTP:ammonia ligase (ADP-forming) | ATP + Ammonia + UTP + 0.978305 prot_AKU26647.1 → ADP + Orthophosphate + CTP + H+ | cytosol | 6.3.4.2 | IB49_09500 | -
R00515: CTP diphosphohydrolase (diphosphate-forming); | H2O + CTP + 3.49357 prot_AKU26799.1 → Diphosphate + CMP + H+ | cytosol | 3.6.1.8, 3.6.1.9, 3.6.1.65 | IB49_10460 | -
R00570_REV: ATP:CDP phosphotransferase (reversible) | ADP + CTP + 0.0976825 prot_AKU25567.1 → ATP + CDP | cytosol | 2.7.4.6 | IB49_02820 | -
R00512_REV_EXP_1: ATP:CMP phosphotransferase (reversible) | ADP + CDP + 0.14677 prot_AKU25583.1 → ATP + CMP | cytosol | 2.7.4.14, 2.7.4.25 | IB49_02910 | -
R00512_REV_EXP_2: ATP:CMP phosphotransferase (reversible) | ADP + CDP + 1.57598 prot_AKU25547.1 → ATP + CMP | cytosol | 2.7.4.14, 2.7.4.25 | IB49_02655 | -
R00570: ATP:CDP phosphotransferase | ATP + CDP + 0.167109 prot_AKU25567.1 → ADP + CTP | cytosol | 2.7.4.6 | IB49_02820 | -
R02024_REV_EXP_1: 2'-Deoxycytidine diphosphate:oxidized-thioredoxin 2'-oxidoreductase (reversible) | CDP + Thioredoxin + 6.08172 prot_AKU25737.1 → H2O + Thioredoxin disulfide + dCDP | cytosol | 1.17.4.1 | IB49_03900 | -
R02018_EXP_1: 2'-Deoxyuridine 5'-diphosphate:oxidized-thioredoxin 2'-oxidoreductase | H2O + Thioredoxin disulfide + dUDP + 2.94729 prot_AKU25737.1 → UDP + Thioredoxin | cytosol | 1.17.4.1 | IB49_03900 | -
R02018_REV_EXP_1: 2'-Deoxyuridine 5'-diphosphate:oxidized-thioredoxin 2'-oxidoreductase (reversible) | UDP + Thioredoxin + 3.74461 prot_AKU25737.1 → H2O + Thioredoxin disulfide + dUDP | cytosol | 1.17.4.1 | IB49_03900 | -
R02018_EXP_2: 2'-Deoxyuridine 5'-diphosphate:oxidized-thioredoxin 2'-oxidoreductase | H2O + Thioredoxin disulfide + dUDP + 0.815107 prot_AKU27453.1 → UDP + Thioredoxin | cytosol | 1.17.4.1 | IB49_14825 | -
R02018_REV_EXP_2: 2'-Deoxyuridine 5'-diphosphate:oxidized-thioredoxin 2'-oxidoreductase (reversible) | UDP + Thioredoxin + 0.623508 prot_AKU27453.1 → H2O + Thioredoxin disulfide + dUDP | cytosol | 1.17.4.1 | IB49_14825 | -
R02018_EXP_3: 2'-Deoxyuridine 5'-diphosphate:oxidized-thioredoxin 2'-oxidoreductase | H2O + Thioredoxin disulfide + dUDP + 0.646664 prot_AKU27452.1 → UDP + Thioredoxin | cytosol | 1.17.4.1 | IB49_14820 | -
R02018_REV_EXP_3: 2'-Deoxyuridine 5'-diphosphate:oxidized-thioredoxin 2'-oxidoreductase (reversible) | UDP + Thioredoxin + 1.38891 prot_AKU27452.1 → H2O + Thioredoxin disulfide + dUDP | cytosol | 1.17.4.1 | IB49_14820 | -
R02018_EXP_4: 2'-Deoxyuridine 5'-diphosphate:oxidized-thioredoxin 2'-oxidoreductase | H2O + Thioredoxin disulfide + dUDP + 0.08175 prot_AKU26058.1 → UDP + Thioredoxin | cytosol | 1.17.4.1 | IB49_05710 | -
R02018_REV_EXP_4: 2'-Deoxyuridine 5'-diphosphate:oxidized-thioredoxin 2'-oxidoreductase (reversible) | UDP + Thioredoxin + 0.0654009 prot_AKU26058.1 → H2O + Thioredoxin disulfide + dUDP | cytosol | 1.17.4.1 | IB49_05710 | -
R02024_EXP_1: 2'-Deoxycytidine diphosphate:oxidized-thioredoxin 2'-oxidoreductase | H2O + Thioredoxin disulfide + dCDP + 2.89392 prot_AKU25737.1 → CDP + Thioredoxin | cytosol | 1.17.4.1 | IB49_03900 | -
R02024_REV_EXP_2: 2'-Deoxycytidine diphosphate:oxidized-thioredoxin 2'-oxidoreductase (reversible) | CDP + Thioredoxin + 0.818183 prot_AKU27453.1 → H2O + Thioredoxin disulfide + dCDP | cytosol | 1.17.4.1 | IB49_14825 | -
R02024_EXP_2: 2'-Deoxycytidine diphosphate:oxidized-thioredoxin 2'-oxidoreductase | H2O + Thioredoxin disulfide + dCDP + 0.43374 prot_AKU27453.1 → CDP + Thioredoxin | cytosol | 1.17.4.1 | IB49_14825 | -
R02024_REV_EXP_3: 2'-Deoxycytidine diphosphate:oxidized-thioredoxin 2'-oxidoreductase (reversible) | CDP + Thioredoxin + 2.2173 prot_AKU27452.1 → H2O + Thioredoxin disulfide + dCDP | cytosol | 1.17.4.1 | IB49_14820 | -
R02024_EXP_3: 2'-Deoxycytidine diphosphate:oxidized-thioredoxin 2'-oxidoreductase | H2O + Thioredoxin disulfide + dCDP + 0.43337 prot_AKU27452.1 → CDP + Thioredoxin | cytosol | 1.17.4.1 | IB49_14820 | -
R02024_REV_EXP_4: 2'-Deoxycytidine diphosphate:oxidized-thioredoxin 2'-oxidoreductase (reversible) | CDP + Thioredoxin + 0.0159151 prot_AKU26058.1 → H2O + Thioredoxin disulfide + dCDP | cytosol | 1.17.4.1 | IB49_05710 | -
R02024_EXP_4: 2'-Deoxycytidine diphosphate:oxidized-thioredoxin 2'-oxidoreductase | H2O + Thioredoxin disulfide + dCDP + 0.173239 prot_AKU26058.1 → CDP + Thioredoxin | cytosol | 1.17.4.1 | IB49_05710 | -
R01665_REV_EXP_1: ATP:dCMP phosphotransferase (reversible) | ADP + dCDP + 0.0600939 prot_AKU25583.1 → ATP + dCMP | cytosol | 2.7.4.14, 2.7.4.25 | IB49_02910 | -
R01664: 2'-deoxycytidine 5'-monophosphate phosphohydrolase | H2O + dCMP + 2.04506 prot_AKU26432.1 → Orthophosphate + Deoxycytidine | cytosol | 3.1.3.5, 3.1.3.89 | IB49_08200 | -
R02485: deoxycytidine aminohydrolase | H2O + Deoxycytidine + 0.851743 prot_AKU25795.1 → Ammonia + Deoxyuridine | cytosol | 3.5.4.5 | IB49_04245 | -
R02099: ATP:deoxyuridine 5'-phosphotransferase | ATP + Deoxyuridine + 0.179452 prot_AKU26638.1 → ADP + H+ + dUMP | cytosol | 2.7.1.21 | IB49_09450 | -
R02098: ATP:dUMP phosphotransferase | ATP + dUMP + 0.0504026 prot_AKU26772.1 → ADP + dUDP | cytosol | 2.7.4.4, 2.7.4.9 | IB49_10320 | -
R02098_REV: ATP:dUMP phosphotransferase (reversible) | ADP + dUDP + 0.168154 prot_AKU26772.1 → ATP + dUMP | cytosol | 2.7.4.4, 2.7.4.9 | IB49_10320 | -
R02102: 2'-deoxyuridine 5'-monophosphate phosphohydrolase | H2O + dUMP + 0.0748894 prot_AKU26432.1 → Orthophosphate + Deoxyuridine | cytosol | 3.1.3.5, 3.1.3.89 | IB49_08200 | -
R02484_EXP_1: deoxyuridine:orthophosphate 2-deoxy-D-ribosyltransferase; | Orthophosphate + Deoxyuridine + 1.37132 prot_AKU25653.1 → Uracil + 2-Deoxy-D-ribose 1-phosphate | cytosol | 2.4.2.1, 2.4.2.2, 2.4.2.3, 2.4.2.4 | IB49_03360 | -
R00966_EXP_1: UMP:diphosphate phospho-alpha-D-ribosyltransferase | Uracil + 5-Phospho-alpha-D-ribose 1-diphosphate + 0.333741 prot_AKU26626.1 → Diphosphate + UMP | cytosol | 2.4.2.9 | IB49_09385 | -
R00158: ATP:UMP phosphotransferase | ATP + UMP + 0.467466 prot_AKU27729.1 → ADP + UDP | cytosol | 2.7.4.4, 2.7.4.14, 2.7.4.22 | IB49_16485 | -
R00963: uridine 5'-monophosphate phosphohydrolase | H2O + UMP + 0.113652 prot_AKU26432.1 → Orthophosphate + Uridine | cytosol | 3.1.3.5 | IB49_08200 | -
R00963_REV: uridine 5'-monophosphate phosphohydrolase (reversible) | Orthophosphate + Uridine + 2.78616 prot_AKU26432.1 → H2O + UMP | cytosol | 3.1.3.5 | IB49_08200 | -
R00965_REV: orotidine-5'-phosphate carboxy-lyase (UMP-forming) (reversible) | CO2 + UMP + 0.0800481 prot_AKU27646.1 → H+ + Orotidine 5'-phosphate | cytosol | 4.1.1.23 | IB49_16020 | -
R00965: orotidine-5'-phosphate carboxy-lyase (UMP-forming) | H+ + Orotidine 5'-phosphate + 0.0975946 prot_AKU27646.1 → CO2 + UMP | cytosol | 4.1.1.23 | IB49_16020 | -
R01870: Orotidine-5'-phosphate:diphosphate phospho-alpha-D-ribosyl-transferase | Diphosphate + Orotidine 5'-phosphate + 0.0141303 prot_AKU27647.1 → 5-Phospho-alpha-D-ribose 1-diphosphate + Orotate | cytosol | 2.4.2.10 | IB49_16025 | -
R00966_EXP_2: UMP:diphosphate phospho-alpha-D-ribosyltransferase | Uracil + 5-Phospho-alpha-D-ribose 1-diphosphate + 1.22614 prot_AKU27639.1 → Diphosphate + UMP | cytosol | 2.4.2.9 | IB49_15980 | -
R01870_REV: Orotidine-5'-phosphate:diphosphate phospho-alpha-D-ribosyl-transferase (reversible) | 5-Phospho-alpha-D-ribose 1-diphosphate + Orotate + 2.71735e-05 prot_AKU27647.1 → Diphosphate + Orotidine 5'-phosphate | cytosol | 2.4.2.10 | IB49_16025 | -
R01869_REV: (S)-dihydroorotate:NAD+ oxidoreductase (reversible) | NADH + H+ + Orotate + 0.576744 prot_AKU27645.1 → NAD+ + (S)-Dihydroorotate | cytosol | 1.3.1.14 | IB49_16015 | -
R01869: (S)-dihydroorotate:NAD+ oxidoreductase | NAD+ + (S)-Dihydroorotate + 0.0575102 prot_AKU27645.1 → NADH + H+ + Orotate | cytosol | 1.3.1.14 | IB49_16015 | -
R01993_EXP_1: (S)-dihydroorotate amidohydrolase | H2O + (S)-Dihydroorotate + 0.0338943 prot_AKU27642.1 → H+ + N-Carbamoyl-L-aspartate | cytosol | 3.5.2.3 | IB49_15995 | -
R01993_REV_EXP_1: (S)-dihydroorotate amidohydrolase (reversible) | H+ + N-Carbamoyl-L-aspartate + 0.0636345 prot_AKU27642.1 → H2O + (S)-Dihydroorotate | cytosol | 3.5.2.3 | IB49_15995 | -
R01993_EXP_2: (S)-dihydroorotate amidohydrolase | H2O + (S)-Dihydroorotate + 0.627454 prot_AKU27644.1 → H+ + N-Carbamoyl-L-aspartate | cytosol | 3.5.2.3 | IB49_16005 | -
R01993_REV_EXP_2: (S)-dihydroorotate amidohydrolase (reversible) | H+ + N-Carbamoyl-L-aspartate + 0.154743 prot_AKU27644.1 → H2O + (S)-Dihydroorotate | cytosol | 3.5.2.3 | IB49_16005 | -
R00964: ATP:uridine 5'-phosphotransferase | ATP + Uridine + 0.489916 prot_AKU25859.1 → ADP + H+ + UMP | cytosol | 2.7.1.48, 2.7.1.213 | IB49_04610 | -
R00967: UTP:uridine 5'-phosphotransferase | UTP + Uridine + 0.481047 prot_AKU25859.1 → UDP + H+ + UMP | cytosol | 2.7.1.48 | IB49_04610 | -
R00968: GTP:uridine 5'-phosphotransferase | GTP + Uridine + 0.512388 prot_AKU25859.1 → GDP + H+ + UMP | cytosol | 2.7.1.48 | IB49_04610 | -
R00970: ITP:uridine 5'-phosphotransferase | ITP + Uridine + 1.35639 prot_AKU25859.1 → H+ + IDP + UMP | cytosol | 2.7.1.48 | IB49_04610 | -
R01549: dATP:uridine 5'-phosphotransferase | dATP + Uridine + 0.522327 prot_AKU25859.1 → H+ + UMP + dADP | cytosol | 2.7.1.48 | IB49_04610 | -
R01876: uridine:phosphate alpha-D-ribosyltransferase | Orthophosphate + Uridine + 1.96854 prot_AKU25653.1 → Uracil + alpha-D-Ribose 1-phosphate | cytosol | 2.4.2.2, 2.4.2.3 | IB49_03360 | -
R01055: uracil hydro-lyase (adding D-ribose 5-phosphate;pseudouridine-5'-phosphate-forming) | Uracil + D-Ribose 5-phosphate + 1.03813 prot_AKU27835.1 → H2O + Pseudouridine 5'-phosphate | cytosol | 4.2.1.70 | IB49_17115 | -
R01055_REV: uracil hydro-lyase (adding D-ribose 5-phosphate;pseudouridine-5'-phosphate-forming) (reversible) | H2O + Pseudouridine 5'-phosphate + 0.794865 prot_AKU27835.1 → Uracil + D-Ribose 5-phosphate | cytosol | 4.2.1.70 | IB49_17115 | -
R01876_REV: uridine:phosphate alpha-D-ribosyltransferase (reversible) | Uracil + alpha-D-Ribose 1-phosphate + 0.766344 prot_AKU25653.1 → Orthophosphate + Uridine | cytosol | 2.4.2.2, 2.4.2.3 | IB49_03360 | -
R01878_REV: Cytidine aminohydrolase (reversible) | Ammonia + Uridine + 0.871254 prot_AKU25795.1 → H2O + Cytidine | cytosol | 3.5.4.5 | IB49_04245 | -
R00513: ATP:cytidine 5'-phosphotransferase | ATP + Cytidine + 0.319054 prot_AKU25859.1 → ADP + CMP + H+ | cytosol | 2.7.1.48, 2.7.1.213 | IB49_04610 | -
R00517: GTP:cytidine 5'-phosphotransferase | GTP + Cytidine + 0.519117 prot_AKU25859.1 → GDP + CMP + H+ | cytosol | 2.7.1.48 | IB49_04610 | -
R00962: ITP:cytidine 5'-phosphotransferase | ITP + Cytidine + 0.320209 prot_AKU25859.1 → CMP + H+ + IDP | cytosol | 2.7.1.48 | IB49_04610 | -
R01548: dATP:cytidine 5'-phosphotransferase | dATP + Cytidine + 0.24466 prot_AKU25859.1 → CMP + H+ + dADP | cytosol | 2.7.1.48 | IB49_04610 | -
R01878: Cytidine aminohydrolase | H2O + Cytidine + 0.819998 prot_AKU25795.1 → Ammonia + Uridine | cytosol | 3.5.4.5 | IB49_04245 | -
R01880: dGTP:uridine 5'-phosphotransferase | dGTP + Uridine + 0.429069 prot_AKU25859.1 → H+ + UMP + dGDP | cytosol | 2.7.1.48 | IB49_04610 | -
R02097: dTTP:uridine 5'-phosphotransferase | Uridine + dTTP + 0.0845239 prot_AKU25859.1 → H+ + UMP + dTDP | cytosol | 2.7.1.48 | IB49_04610 | -
R02093: ATP:dTDP phosphotransferase | ATP + dTDP + 0.118099 prot_AKU25567.1 → ADP + dTTP | cytosol | 2.7.4.6 | IB49_02820 | -
R02093_REV: ATP:dTDP phosphotransferase (reversible) | ADP + dTTP + 0.222959 prot_AKU25567.1 → ATP + dTDP | cytosol | 2.7.4.6 | IB49_02820 | -
R02094_REV: ATP:dTMP phosphotransferase (reversible) | ADP + dTDP + 0.0274162 prot_AKU26772.1 → ATP + dTMP | cytosol | 2.7.4.9, 2.7.4.12 | IB49_10320 | -
R01569: thymidylate 5'-phosphohydrolase | H2O + dTMP + 0.420564 prot_AKU26432.1 → Orthophosphate + Thymidine | cytosol | 3.1.3.5, 3.1.3.35, 3.1.3.89 | IB49_08200 | -
R01567: ATP:thymidine 5'-phosphotransferase | ATP + Thymidine + 0.479721 prot_AKU26638.1 → ADP + H+ + dTMP | cytosol | 2.7.1.21 | IB49_09450 | -
R02094: ATP:dTMP phosphotransferase | ATP + dTMP + 0.0196042 prot_AKU26772.1 → ADP + dTDP | cytosol | 2.7.4.9, 2.7.4.12 | IB49_10320 | -
R01569_REV: thymidylate 5'-phosphohydrolase (reversible) | Orthophosphate + Thymidine + 1.95883 prot_AKU26432.1 → H2O + dTMP | cytosol | 3.1.3.5, 3.1.3.35, 3.1.3.89 | IB49_08200 | -
R01570: thymidine:phosphate deoxy-alpha-D-ribosyltransferase | Orthophosphate + Thymidine + 1.34287 prot_AKU25653.1 → Thymine + 2-Deoxy-D-ribose 1-phosphate | cytosol | 2.4.2.2, 2.4.2.4 | IB49_03360 | -
R01570_REV: thymidine:phosphate deoxy-alpha-D-ribosyltransferase (reversible) | Thymine + 2-Deoxy-D-ribose 1-phosphate + 0.95029 prot_AKU25653.1 → Orthophosphate + Thymidine | cytosol | 2.4.2.2, 2.4.2.4 | IB49_03360 | -
R02484_REV_EXP_1: deoxyuridine:orthophosphate 2-deoxy-D-ribosyltransferase; (reversible) | Uracil + 2-Deoxy-D-ribose 1-phosphate + 0.436227 prot_AKU25653.1 → Orthophosphate + Deoxyuridine | cytosol | 2.4.2.1, 2.4.2.2, 2.4.2.3, 2.4.2.4 | IB49_03360 | -
R02484_EXP_2: deoxyuridine:orthophosphate 2-deoxy-D-ribosyltransferase; | Orthophosphate + Deoxyuridine + 1.04547 prot_AKU25654.1 → Uracil + 2-Deoxy-D-ribose 1-phosphate | cytosol | 2.4.2.1, 2.4.2.2, 2.4.2.3, 2.4.2.4 | IB49_03365 | -
R02484_REV_EXP_2: deoxyuridine:orthophosphate 2-deoxy-D-ribosyltransferase; (reversible) | Uracil + 2-Deoxy-D-ribose 1-phosphate + 0.882919 prot_AKU25654.1 → Orthophosphate + Deoxyuridine | cytosol | 2.4.2.1, 2.4.2.2, 2.4.2.3, 2.4.2.4 | IB49_03365 | -
R02484_EXP_3: deoxyuridine:orthophosphate 2-deoxy-D-ribosyltransferase; | Orthophosphate + Deoxyuridine + 0.651875 prot_AKU27972.1 → Uracil + 2-Deoxy-D-ribose 1-phosphate | cytosol | 2.4.2.1, 2.4.2.2, 2.4.2.3, 2.4.2.4 | IB49_18245 | -
R02484_REV_EXP_3: deoxyuridine:orthophosphate 2-deoxy-D-ribosyltransferase; (reversible) | Uracil + 2-Deoxy-D-ribose 1-phosphate + 0.60894 prot_AKU27972.1 → Orthophosphate + Deoxyuridine | cytosol | 2.4.2.1, 2.4.2.2, 2.4.2.3, 2.4.2.4 | IB49_18245 | -
R02096: dTTP:cytidine 5'-phosphotransferase | dTTP + Cytidine + 0.144906 prot_AKU25859.1 → CMP + H+ + dTDP | cytosol | 2.7.1.48 | IB49_04610 | -
R11323: dTTP diphosphohydrolase | H2O + dTTP + 2.52469 prot_AKU26799.1 → Diphosphate + H+ + dTMP | cytosol | 3.6.1.9 | IB49_10460 | -
R02327: dCTP:uridine 5'-phosphotransferase | Uridine + dCTP + 0.466968 prot_AKU25859.1 → H+ + UMP + dCDP | cytosol | 2.7.1.48 | IB49_04610 | -
R01665_REV_EXP_2: ATP:dCMP phosphotransferase (reversible) | ADP + dCDP + 1.89655 prot_AKU25547.1 → ATP + dCMP | cytosol | 2.7.4.14, 2.7.4.25 | IB49_02655 | -
R01665_EXP_1: ATP:dCMP phosphotransferase | ATP + dCMP + 0.141278 prot_AKU25583.1 → ADP + dCDP | cytosol | 2.7.4.14, 2.7.4.25 | IB49_02910 | -
R02326: ATP:dCDP phosphotransferase | ATP + dCDP + 0.0099466 prot_AKU25567.1 → ADP + dCTP | cytosol | 2.7.4.6 | IB49_02820 | -
R02326_REV: ATP:dCDP phosphotransferase (reversible) | ADP + dCTP + 0.0500152 prot_AKU25567.1 → ATP + dCDP | cytosol | 2.7.4.6 | IB49_02820 | -
R02371: dCTP:cytidine 5'-phosphotransferase | dCTP + Cytidine + 0.778361 prot_AKU25859.1 → CMP + H+ + dCDP | cytosol | 2.7.1.48 | IB49_04610 | -
R01665_EXP_2: ATP:dCMP phosphotransferase | ATP + dCMP + 1.87968 prot_AKU25547.1 → ADP + dCDP | cytosol | 2.7.4.14, 2.7.4.25 | IB49_02655 | -
R02332: dUTP:uridine 5'-phosphotransferase | Uridine + dUTP + 1.01249 prot_AKU25859.1 → H+ + UMP + dUDP | cytosol | 2.7.1.48 | IB49_04610 | -
R02331: ATP:dUDP phosphotransferase | ATP + dUDP + 0.0764046 prot_AKU25567.1 → ADP + dUTP | cytosol | 2.7.4.6 | IB49_02820 | -
R02100: dUTP nucleotidohydrolase | H2O + dUTP + 0.673881 prot_AKU25966.1 → Diphosphate + H+ + dUMP | cytosol | 3.6.1.23, 3.6.1.- | IB49_05200 | -
R02331_REV: ATP:dUDP phosphotransferase (reversible) | ADP + dUTP + 0.368377 prot_AKU25567.1 → ATP + dUDP | cytosol | 2.7.4.6 | IB49_02820 | -
R02372: dUTP:cytidine 5'-phosphotransferase | dUTP + Cytidine + 0.504626 prot_AKU25859.1 → CMP + H+ + dUDP | cytosol | 2.7.1.48 | IB49_04610 | -
R02091: dGTP:cytidine 5'-phosphotransferase | dGTP + Cytidine + 0.443068 prot_AKU25859.1 → CMP + H+ + dGDP | cytosol | 2.7.1.48 | IB49_04610 | -
R02296: cytidine:orthophosphate alpha-D-ribosyltransferase | Orthophosphate + Cytidine + 0.833452 prot_AKU25653.1 → Cytosine + alpha-D-Ribose 1-phosphate | cytosol | 2.4.2.2 | IB49_03360 | -
R02296_REV: cytidine:orthophosphate alpha-D-ribosyltransferase (reversible) | Cytosine + alpha-D-Ribose 1-phosphate + 1.59817 prot_AKU25653.1 → Orthophosphate + Cytidine | cytosol | 2.4.2.2 | IB49_03360 | -
R00573: UTP:L-glutamine amido-ligase (ADP-forming) | H2O + ATP + L-Glutamine + UTP + 1.38056 prot_AKU26647.1 → ADP + Orthophosphate + L-Glutamate + CTP + 2 H+ | cytosol | 6.3.4.2 | IB49_09500 | -
R00662: Uridine triphosphate pyrophosphohydrolase | H2O + UTP + 3.38835 prot_AKU26799.1 → Diphosphate + H+ + UMP | cytosol | 3.6.1.8, 3.6.1.9 | IB49_10460 | -
R00158_REV: ATP:UMP phosphotransferase (reversible) | ADP + UDP + 1.12425 prot_AKU27729.1 → ATP + UMP | cytosol | 2.7.4.4, 2.7.4.14, 2.7.4.22 | IB49_16485 | -
R00511: cytidine-5'-monophosphate phosphohydrolase | H2O + CMP + 0.393455 prot_AKU26432.1 → Orthophosphate + Cytidine | cytosol | 3.1.3.5, 3.1.3.91 | IB49_08200 | -
R00512_EXP_1: ATP:CMP phosphotransferase | ATP + CMP + 0.0217591 prot_AKU25583.1 → ADP + CDP | cytosol | 2.7.4.14, 2.7.4.25 | IB49_02910 | -
R00512_EXP_2: ATP:CMP phosphotransferase | ATP + CMP + 1.51089 prot_AKU25547.1 → ADP + CDP | cytosol | 2.7.4.14, 2.7.4.25 | IB49_02655 | -
R03315: ATP:pseudouridine 5'-phosphotransferase | ATP + Pseudouridine + 1.40606 prot_AKU27834.1 → ADP + H+ + Pseudouridine 5'-phosphate | cytosol | 2.7.1.83 | IB49_17110 | -
R03538_EXP_1: 2',3'-Cyclic UMP 3'-nucleotidohydrolase | H2O + 2',3'-Cyclic UMP + 0.290077 prot_AKU25292.1 → H+ + 3'-UMP | cytosol | 3.1.4.16 | IB49_00850 | -
R01877_EXP_1: Uridine 3'-monophosphate phosphohydrolase | H2O + 3'-UMP + 0.277939 prot_AKU25292.1 → Orthophosphate + Uridine | cytosol | 3.1.3.6 | IB49_00850 | -
R01877_EXP_2: Uridine 3'-monophosphate phosphohydrolase | H2O + 3'-UMP + 1.3141 prot_AKU26432.1 → Orthophosphate + Uridine | cytosol | 3.1.3.6 | IB49_08200 | -
R03538_EXP_2: 2',3'-Cyclic UMP 3'-nucleotidohydrolase | H2O + 2',3'-Cyclic UMP + 0.49578 prot_AKU26432.1 → H+ + 3'-UMP | cytosol | 3.1.4.16 | IB49_08200 | -
R03929_EXP_1: 2',3'-Cyclic CMP 3'-nucleotidohydrolase | H2O + 2',3'-Cyclic CMP + 0.609048 prot_AKU25292.1 → H+ + 3'-CMP | cytosol | 3.1.4.16 | IB49_00850 | -
R02370_EXP_1: Cytidine 3'-phosphate phosphohydrolase | H2O + 3'-CMP + 0.375577 prot_AKU25292.1 → Orthophosphate + Cytidine | cytosol | 3.1.3.6 | IB49_00850 | -
R02370_EXP_2: Cytidine 3'-phosphate phosphohydrolase | H2O + 3'-CMP + 0.257065 prot_AKU26432.1 → Orthophosphate + Cytidine | cytosol | 3.1.3.6 | IB49_08200 | -
R03929_EXP_2: 2',3'-Cyclic CMP 3'-nucleotidohydrolase | H2O + 2',3'-Cyclic CMP + 3.50042 prot_AKU26432.1 → H+ + 3'-CMP | cytosol | 3.1.4.16 | IB49_08200 | -
R04666: (R)-3-ureidoisobutyrate amidohydrolase | H2O + H+ + (R)-3-Ureidoisobutyrate + 1.92059 prot_AKU26525.1 → CO2 + Ammonia + (R)-3-Amino-2-methylpropanoate | cytosol | 3.5.1.6 | IB49_08770 | -
R00139: ATP:2'-deoxy-5-hydroxymethylcytidine-5'-diphosphate phosphotransferase | ATP + 2'-Deoxy-5-hydroxymethylcytidine-5'-diphosphate + 0.00683882 prot_AKU25567.1 → ADP + 2'-Deoxy-5-hydroxymethylcytidine-5'-triphosphate | cytosol | 2.7.4.6 | IB49_02820 | -
R00139_REV: ATP:2'-deoxy-5-hydroxymethylcytidine-5'-diphosphate phosphotransferase (reversible) | ADP + 2'-Deoxy-5-hydroxymethylcytidine-5'-triphosphate + 0.063607 prot_AKU25567.1 → ATP + 2'-Deoxy-5-hydroxymethylcytidine-5'-diphosphate | cytosol | 2.7.4.6 | IB49_02820 | -

Genes: IB49_02820, IB49_16485, IB49_08200, IB49_02910, IB49_02655, IB49_04610, IB49_10460, IB49_09500, IB49_16020, IB49_09385, IB49_15980, IB49_17115, IB49_09450, IB49_03360, IB49_16015, IB49_16025, IB49_00850, IB49_04245, IB49_15995, IB49_16005, IB49_03900, IB49_14825, IB49_14820, IB49_05710, IB49_10320, IB49_05200, IB49_03365, IB49_18245, IB49_17110, IB49_08770